Stanieria-Cyanosphaera (paromita98/RECONSTRUCTION-OF-GENOME-SCALE-METABOLIC-MODEL): indole-3-acetate biosynthesis II
Organism: Stanieria cyanosphaera
9 reactions and 1 gene.

1. Acetamide amidohydrolase (rxn00231_c0), EC 3.5.1.4
   H2O + Acetamide => NH3 + Acetate  (cytosol)

2. L-Tryptophan:2-oxoglutarate aminotransferase (rxn00483_c0), EC 2.6.1.1, 2.6.1.57, 2.6.1.27
   2-Oxoglutarate + L-Tryptophan <=> L-Glutamate + Indolepyruvate  (cytosol)
   Genes: NC_019748_1_1946043_1944889

3. 5-Hydroxy-L-tryptophan:2-oxoglutarate aminotransferase (rxn01947_c0), EC 2.6.1.1, 2.6.1.57, 2.6.1.27
   2-Oxoglutarate + 5-Hydroxy-L-tryptophan <=> L-Glutamate + 5-Hydroxyindolepyruvate  (cytosol)
   Genes: NC_019748_1_1946043_1944889

4. 2-phenylacetamide amidohydrolase (rxn01843_c0), EC 3.5.1.4
   H2O + H+ + 2-Phenylacetamide => NH3 + PACT  (cytosol)

5. Indole-3-acetamide amidohydrolase (rxn02222_c0), EC 3.5.1.4
   H2O + Indole-3-acetamide => NH3 + Indoleacetate  (cytosol)

6. 4-Guanidinobutanamide amidohydrolase (rxn02275_c0), EC 3.5.1.4
   H2O + 4-Guanidinobutanamide => NH3 + 4-Guanidinobutanoate  (cytosol)

7. AMID5 (rxn03839_c0), EC 3.5.1.4
   H2O + Acrylamide => NH3 + Acrylate  (cytosol)

8. Acylamide aminohydrolase (rxn03869_c0), EC 3.5.1.4
   H2O + Benzamide => NH3 + Benzoate  (cytosol)

9. Monocarboxylic acid amide amidohydrolase (rxn06522_c0), EC 3.5.1.4
   H2O + Monocarboxylic acid amide => NH3 + Carboxylic acid  (cytosol)